Galactose metabolism in an organism or community that the file does not name
Subsystem of ST32116_grampos_2022gapclosed (jeremymchacon/comets_protocols), a genome-scale metabolic model of an organism or community that the file does not name. It holds 3 reactions and 1 gene.
The model file names no subsystems; reactions are grouped by the subsystem or pathway that their identifiers have in BiGG, VMH, KEGG or MetaCyc, so a group may be only a fragment of its pathway.

- Alpha-D-Galactose 1-phosphate + H+ + UTP ⇌ Diphosphate + UDPgalactose in the cytosol. Galactose 1 phosphate uridylyltransferase (EC 2.7.7.64), encoded by ST2774276162.
- H2O + Tryptophanyl-beta-D-glucuronide → D-Glucuronate + H+ + L-Tryptophan in the cytosol. Beta-glucuronidase (tryptophanyl), no gene assigned.
- L-Tryptophan + UDP-D-glucuronate ⇌ UDP + Tryptophanyl-beta-D-glucuronide in the cytosol. Glucuronosyltransferase (tryptophanyl), no gene assigned.